# Degradation of aromatic compounds - Corynebacterium ulcerans 0102
KEGG pathway cue01220
Organism: Corynebacterium ulcerans 0102 (Prokaryotes > Bacteria > Actinomycetota > Corynebacterium)
Derived from the reference map by orthology, which does not show that the pathway is active here.
Class: Pathway map

Reactions
- 1-Hydroxymethylnaphthalene => 1-Naphthaldehyde. 1-Hydroxymethylnaphthalene + NAD+ <=> 1-Naphthaldehyde + NADH + H+ (R06917, EC 1.1.1.1). Catalysed by alcohol dehydrogenase, propanol-preferring: adhA (CULC0102_2114).
- (2-Naphthyl)methanol => 2-Naphthaldehyde. (2-Naphthyl)methanol + NAD+ <=> 2-Naphthaldehyde + NADH + H+ (R06927, EC 1.1.1.1). Catalysed by alcohol dehydrogenase, propanol-preferring: adhA.
